One subsystem of TBhypo3219_SEED_model (celawson87/reverseEcology), a genome-scale metabolic model of an organism or community that the file does not name: 4 reactions and 5 genes.
The model file names no subsystems; reactions are grouped by the subsystem or pathway that their identifiers have in BiGG, VMH, KEGG or MetaCyc, so a group may be only a fragment of its pathway.

- Imidazole acetaldehyde + H2O + NAD → 2 H+ + NADH + 4-Imidazoleacetate in the cytosol_0. Imidazole acetaldehyde:NAD+ oxidoreductase (EC 1.2.1.3), encoded by kb|g.261656.CDS.13 or kb|g.261656.CDS.14.
- H2O + 4-Imidazolone-5-propanoate → N-Formimino-L-glutamate in the cytosol_0. 4-imidazolone-5-propanoate amidohydrolase (EC 3.5.2.7), encoded by kb|g.261656.CDS.1060.
- 4-Imidazolone-5-propanoate ⇌ H2O + Urocanate in the cytosol_0. 4,5-Dihydro-4-oxo-5-imidazolepropanoate hydro-lyase (EC 4.2.1.49), encoded by kb|g.261656.CDS.1061.
- L-Histidine → NH3 + Urocanate in the cytosol_0. L-Histidine ammonia-lyase (EC 4.3.1.3), encoded by kb|g.261656.CDS.1062.

Subsystem: Histidine metabolism